AGORA2 Intestinimonas nov ERR171285, a genome-scale metabolic model of Intestinimonas nov ERR171285: subsystems with one or two reactions
Reactions are grouped by the subsystem they have in other AGORA2 strains.

Carbon fixation pathways in prokaryotes
1. 3-Hydroxypropionyl-CoA hydro-lyase
   3-hydroxypropanoyl-CoA(4-) <-> H2O + acryloyl-CoA(4-)  (cytoplasm)
   Genes: ERR171285.contigs.RAST.CDS.1857 or ERR171285.contigs.RAST.CDS.3162

Aminobenzoate degradation
1. 4-Nitrophenyl phosphate phosphohydrolase, EC 3.1.3.1, 3.1.3.2, 3.1.3.41
   4-nitrophenyl phosphate(2-) + H2O -> H+ + phosphate + 4-Hydroxynitrobenzene, p-Nitrophenol  (cytoplasm)
   Genes: ERR171285.contigs.RAST.CDS.1188 or ERR171285.contigs.RAST.CDS.3024

Glutathione metabolism
1. Alanyl Aminopeptidase (Cys-Gly), EC 3.4.11.1, 3.4.11.2, 3.4.11.23, 3.4.13.-, 3.4.13.18
   L-cysteinylglycine + H2O -> L-cysteine + Glycine  (cytoplasm)
   Genes: ERR171285.contigs.RAST.CDS.1665 or ERR171285.contigs.RAST.CDS.365 or ERR171285.contigs.RAST.CDS.2612
2. Gamma-glutamyltransferase, EC 2.3.2.2
   L-cysteinylglycine + L-glutamate -> Reduced glutathione + H2O  (cytoplasm)

Biotin metabolism
1. biotin-carboxyl-carrier-protein:carbon-dioxide ligase (ADP-forming)
   Holocarboxylase (biotin covalent bound to Lys residue of apoC) + ATP + Bicarbonate -> ADP + Carboxybiotin-carboxyl-carrier protein + H+ + phosphate  (cytoplasm)
   Genes: ERR171285.contigs.RAST.CDS.2390 and unknown gene and ERR171285.contigs.RAST.CDS.2391 and ERR171285.contigs.RAST.CDS.714

Heme synthesis
1. Coproporphyrinogen Oxidase (O2 Required), EC 1.3.3.3
   Coproporphyrinogen III + 2 H+ + O2 -> 2 CO2 + 2 H2O + Protoporphyrinogen IX  (cytoplasm)
   Genes: ERR171285.contigs.RAST.CDS.646

tRNA Charging
1. Glutamyl-tRNA synthetase, EC 6.1.1.17
   ATP + L-glutamate + tRNA (Glu) -> AMP + L-Glutamyl-tRNA(Glu) + Diphosphate  (cytoplasm)
   Genes: ERR171285.contigs.RAST.CDS.1338

Squalene and cholesterol synthesis
1. Isopentenyl-Diphosphate D-Isomerase, EC 5.3.3.2
   Isopentenyl diphosphate <-> Dimethylallyl diphosphate  (cytoplasm)

Oxidative phosphorylation
1. Inorganic Diphosphatase, EC 3.6.1.1
   H2O + Diphosphate -> H+ + 2 phosphate  (cytoplasm)
   Genes: ERR171285.contigs.RAST.CDS.2182

Lipoate metabolism
1. RE1944, EC 2.3.1.65
   ATP + Lipoate <-> lipoyl-AMP(1-) + Diphosphate  (cytoplasm)
   Genes: ERR171285.contigs.RAST.CDS.3139

Selenoamino acid metabolism
1. Selenophosphate Synthase, EC 2.7.9.3
   ATP + H2O + Selenide -> AMP + phosphate + Selenophosphate  (cytoplasm)
   Genes: ERR171285.contigs.RAST.CDS.1921

Naphthalene degradation
1. Acetyl-CoA:acetoacetyl-CoA transferase, alpha subunit (EC 2.8.3.8), EC 2.8.3.-
   Naphthyl-2-methyl-succinic acid + Succinyl-CoA <-> Naphthyl-2-methyl-succinyl-CoA + Succinate  (cytoplasm)
   Genes: unknown gene and (ERR171285.contigs.RAST.CDS.3131 or ERR171285.contigs.RAST.CDS.478 or ERR171285.contigs.RAST.CDS.879 or ERR171285.contigs.RAST.CDS.219 or ERR171285.contigs.RAST.CDS.674 or ERR171285.contigs.RAST.CDS.1344)

ROS detoxification
1. Superoxide Dismutase, EC 1.15.1.1
   2 H+ + 2 superoxide -> Hydrogen peroxide + O2  (cytoplasm)
   Genes: ERR171285.contigs.RAST.CDS.2310
2. hydrogen peroxide reductase (thioredoxin), EC 1.11.1.7
   Hydrogen peroxide + Reduced thioredoxin -> 2 H2O + Oxidized thioredoxin  (cytoplasm)
   Genes: ERR171285.contigs.RAST.CDS.1049

Thiamine metabolism
1. thiazole phosphate synthesis
   ATP + L-cysteine + 1-deoxy-D-xylulose 5-phosphate + L-tyrosine -> 4-Hydroxy-benzyl alcohol + 4-Methyl-5-(2-phosphoethyl)-thiazole + L-alanine + AMP + CO2 + H2O + H+ + Diphosphate  (cytoplasm)
   Genes: unknown genes and (ERR171285.contigs.RAST.CDS.730 or ERR171285.contigs.RAST.CDS.1236 or ERR171285.contigs.RAST.CDS.1917 or ERR171285.contigs.RAST.CDS.1694 or ERR171285.contigs.RAST.CDS.124) and unknown gene
2. Thiamin Pyrophosphokinase (Ec 2.7.6.2)
   ATP + Thiamin -> AMP + H+ + Thiamine diphosphate  (cytoplasm)
   Genes: ERR171285.contigs.RAST.CDS.1749

Sulfur metabolism
1. Thioredoxin reductase (EC 1.8.1.9)
   H+ + NADPH + Oxidized thioredoxin <-> NADP+ + Reduced thioredoxin  (cytoplasm)
   Genes: ERR171285.contigs.RAST.CDS.1025 or ERR171285.contigs.RAST.CDS.1050

Unassigned
1. Isocitrate:NADP+ Oxidoreductase (Decarboxylating) Ec:1.1.1.42
   Isocitrate + NADP+ <-> oxalatosuccinate(3-) + H+ + NADPH  (cytoplasm)
   Genes: ERR171285.contigs.RAST.CDS.1945
2. Oxalosuccinate:NADP+ Oxidoreductase (Decarboxylating) Ec:1.1.1.42
   oxalatosuccinate(3-) + H+ -> 2-Oxoglutarate + CO2  (cytoplasm)
   Genes: ERR171285.contigs.RAST.CDS.1945